Histidine metabolism in Homo sapiens
Subsystem of testcomputeFluxSplitsData (opencobra/cobratoolbox), a genome-scale metabolic model of Homo sapiens. It holds 7 reactions and 6 genes.

1. Histidine Decarboxylase (HISDC), EC 4.1.1.28
   H+ + L-Histidine → CO2 + Histamine  (cytosol)
   Genes: DDC or HDC
   Evidence: PMID 14466899

2. Formation of Methyl-Histidine (3MHISc), EC 2.1.1.-
   S-Adenosyl-L-Methionine + L-Histidine ⇌ H+ + S-Adenosyl-L-Homocysteine + 3-Methylhistidine  (cytosol)
   Evidence: PMID 21962087
   Note: smiley solution for gap filling. One proton added to product side for mass and charge balancing.

3. Formation of Homocarnosine (HMCARNc), EC 6.3.2.11
   ATP + 4-Aminobutanoate + L-Histidine → H+ + AMP + Diphosphate + Homocarnosine  (cytosol)
   Evidence: PMID 21962087
   Note: smiley solution for gap filling. One proton added to product side for mass and charge balancing.

4. Histidase (HISD), EC 4.3.1.3
   L-Histidine → Ammonium + Urocanate  (cytosol)
   Genes: HAL
   Evidence: PMID 8530107
   Note: unknown mechanism, hydroxylated (inactivated) estrogen derivative needs to be exported NJ

5. Urocanase (URCN), EC 4.2.1.49
   H2O + Urocanate → 4-Imidazolone-5-Propanoate  (cytosol)
   Genes: UROC1
   Evidence: PMID 10462544, 11912132

6. Imidazolonepropionase (IZPN), EC 3.5.2, 3.5.2.7
   H2O + 4-Imidazolone-5-Propanoate → H+ + N-Formimidoyl-L-Glutamate  (cytosol)
   Genes: AMDHD1
   Evidence: PMID 10722669, 12838422

7. Glutamate Formimidoyltransferase (GluForTx), EC 2.1.2.5
   H+ + 5,6,7,8-Tetrahydrofolate + N-Formimidoyl-L-Glutamate → L-Glutamate + 5-Formiminotetrahydrofolate  (cytosol)
   Genes: FTCD or FTCD
   Evidence: PMID 12815595

Genes: FTCD, DDC, HDC, HAL, AMDHD1, UROC1